Ubiquinone and other terpenoid-quinone biosynthesis in Armatimonadetes bacterium UBA5352
Subsystem of 1953132.0 (lanl/friendlyNets), a genome-scale metabolic model of Armatimonadetes bacterium UBA5352. It holds 15 reactions and 7 genes.
The model file names no subsystems; reactions are grouped by the subsystem or pathway that their identifiers have in BiGG, VMH, KEGG or MetaCyc, so a group may be only a fragment of its pathway.

reaction | equation | compartment | EC | gene rule | PMID
L-Tyrosine:2-oxoglutarate aminotransferase | 2-Oxoglutarate + L-Tyrosine ⇌ L-Glutamate + p-hydroxyphenylpyruvate | cytosol | 2.6.1.1, 2.6.1.5, 2.6.1.57 | MCX8053013.1 or MCX8053478.1 or MCX8052758.1 | -
rxn03394 | 2-Octaprenylphenol + NADPH + O2 + H+ → 2-Octaprenyl-6-hydroxyphenol + H2O + NADP | cytosol | 1.14.13.- | MCX8052287.1 | -
dehypoxanthine futalosine:S-adenosyl-L-methionine oxidoreductase (cyclizing) | Dehypoxanthine futalosine + S-Adenosyl-L-methionine ⇌ Cyclic de-hypoxanthine futalosine + L-Methionine + H+ + 5'-Deoxyadenosine | cytosol | 1.21.98.1, 1.21.99.2 | MCX8052739.1 | -
S-adenosyl-L-methionine:3-[(1-carboxyvinyl)-oxy]benzoate adenosyltransferase (bicarbonate-hydrolysing, 6-amino-6-deoxyfutalosine-forming) | 3-[(1-Carboxyethenyl)oxy]benzoic acid + H2O + S-Adenosyl-L-methionine ⇌ 3-{3-[(2R,3S,4R,5R)-5-(6-amino-9H-purin-9-yl)-3,4-dihydroxytetrahydrofuran-2-yl]propanoyl}benzoate + L-Methionine + H+ + H2CO3 | cytosol | 2.5.1.120 | MCX8052741.1 | -
chorismate pyruvate-lyase (4-hydroxybenzoate-forming) | Chorismate → 4-Hydroxybenzoate + Pyruvate | cytosol | 4.1.3.40 | - | -
all-trans-octaprenyl-diphosphate:4-hydroxybenzoate 3-octaprenyltransferase | 4-Hydroxybenzoate + Farnesylfarnesylgeraniol → 3-Octaprenyl-4-hydroxybenzoate + PPi + H+ | cytosol | 2.5.1.-, 2.5.1.39 | - | -
Chorismate hydroxymutase | Chorismate → Isochorismate | cytosol | 5.4.4.2, 5.4.99.6 | - | -
2-succinyl-5-enolpyruvyl-6-hydroxy-3-cyclohexene-1-carboxylate synthase | Isochorismate + 2-Oxoglutarate + H+ → CO2 + 2-Succinyl-5-enolpyruvyl-6-hydroxy-3-cyclohexene-1-carboxylate | cytosol | 2.2.1.9 | - | -
2-succinyl-6-hydroxy-2,4-cyclohexadiene-1-carboxylate synthase | 2-Succinyl-5-enolpyruvyl-6-hydroxy-3-cyclohexene-1-carboxylate → SHCHC + Pyruvate | cytosol | 4.2.99.20 | - | -
(1R,6R)-6-hydroxy-2-succinylcyclohexa-2,4-diene-1-carboxylate hydrolyase (2-succinylbenzoate-forming) | SHCHC → H2O + Succinylbenzoate | cytosol | 4.2.1.113 | - | -
O-Succinylbenzoate:CoA ligase (AMP-forming) | Succinylbenzoate + ATP + CoA → PPi + AMP + H+ + Succinylbenzoyl-CoA | cytosol | 6.2.1.26 | - | -
rxn03396 | 2-Octaprenyl-6-methoxyphenol + NADPH + O2 → H2O + NADP + H+ + 2-Octaprenyl-6-methoxy-1,4-benzoquinone | cytosol | 1.14.13.- | - | -
rxn03397_c0 | S-Adenosyl-L-methionine + 2-Octaprenyl-6-methoxy-1,4-benzoquinone → S-Adenosyl-homocysteine + 2-Octaprenyl-3-methyl-6-methoxy-1,4-benzoquinone + H+ | cytosol | 2.1.1.201 | MCX8053197.1 | -
2-Octaprenyl-3-methyl-6-methoxy-1,4-benzoquinone ,NADPH2:oxygen oxidoreductase | NADPH + O2 + H+ + 2-Octaprenyl-3-methyl-6-methoxy-1,4-benzoquinone → 2-Octaprenyl-3-methyl-5-hydroxy-6-methoxy-1,4-benzoquinone + H2O + NADP | cytosol | 1.14.13.- | - | -
R08588 | Dehypoxanthine futalosine → 2 H+ + Cyclic de-hypoxanthine futalosine | cytosol | 1.21.-.- | - | -